One subsystem of P2_D12 (Mvgnu/glyclact), a genome-scale metabolic model of an organism or community that the file does not name: 16 reactions and 34 genes.
The model file names no subsystems; reactions are grouped by the subsystem or pathway that their identifiers have in BiGG, VMH, KEGG or MetaCyc, so a group may be only a fragment of its pathway.

- Cys Gly + H2O → L-Cysteine + Glycine in the cytosol. Alanyl aminopeptidase (cys-gly) (EC 3.4.11.1, 3.4.11.2, 3.4.11.23, 3.4.13.-, 3.4.13.18), encoded by JOLBCOOK_01344 or JOLBCOOK_02933 or JOLBCOOK_03664 or JOLBCOOK_03665 or JOLBCOOK_04115 or JOLBCOOK_04220 or JOLBCOOK_04357. Rhea 28783, 28784; KEGG R00899; MetaNetX MNXR95828.
- L-Cysteine + H2O → Hydrogen sulfide + Ammonium + Pyruvate in the cytosol. Cysteine Desulfhydrase (EC 4.4.1.1, 4.4.1.28, 4.4.1.8), encoded by JOLBCOOK_00078 or JOLBCOOK_00384 or JOLBCOOK_00766 or JOLBCOOK_02275 or JOLBCOOK_03017. Rhea 24931, 24932; KEGG R00782; MetaNetX MNXR96994.
- O-Acetyl-L-serine + Hydrogen sulfide → Acetate + L-Cysteine + H+ in the cytosol. Cysteine synthase (EC 2.5.1.47, 2.5.1.65), encoded by JOLBCOOK_01199 or JOLBCOOK_03576 or JOLBCOOK_03582. Rhea 14829, 14830; KEGG R00897; MetaNetX MNXR97007.
- L-Cysteine ⇌ L-Alanine + Sulfur in the cytosol. Cysteine desulfurase, encoded by JOLBCOOK_03665. MetaNetX MNXR138195.
- 2-Oxoglutarate + L-Cysteine → L-Glutamate + Mercaptopyruvate in the cytosol. Cysteine transaminase (EC 2.6.1.1, 2.6.1.3), encoded by JOLBCOOK_02929. Rhea 17441, 17442; KEGG R00895, R00896; MetaNetX MNXR96990.
- Hydrogen cyanide + Mercaptopyruvate → H+ + Pyruvate + Thiocyanate in the cytosol. 3-mercaptopyruvate sulfurtransferase (EC 2.8.1.2), encoded by JOLBCOOK_01267. Rhea 21740, 21741; KEGG R03106; MetaNetX MNXR138585.
- D-Cysteine + H2O → Hydrogen sulfide + Ammonium + Pyruvate in the cytosol. D-cysteine desulfhydrase (EC 4.4.1.15), encoded by JOLBCOOK_00766. Rhea 11268, 11269; KEGG R01874; MetaNetX MNXR96992.
- ATP + GTP + H2O + Sulfate → Adenosine 5'-phosphosulfate + GDP + Phosphate + Diphosphate in the cytosol. Sulfate adenyltransferase (EC 2.7.7.4), encoded by JOLBCOOK_02985 and JOLBCOOK_02986. MetaNetX MNXR104241.
- Adenosine 5'-phosphosulfate + ATP → ADP + H+ + 3'-Phosphoadenylyl sulfate in the cytosol. Adenylyl-sulfate kinase (EC 2.7.1.25), encoded by JOLBCOOK_02984. Rhea 24152, 24153; KEGG R00509; MetaNetX MNXR95159.
- 3'-Phosphoadenylyl sulfate + Reduced thioredoxin → 2 H+ + Adenosine 3',5'-bisphosphate + Sulfite + Oxidized thioredoxin in the cytosol. Phosphoadenylyl-sulfate reductase (thioredoxin) (EC 1.8.4.8), encoded by JOLBCOOK_01141 or JOLBCOOK_01968 or JOLBCOOK_03815 or JOLBCOOK_03951 or (JOLBCOOK_02989 and JOLBCOOK_03815) or (JOLBCOOK_02989 and JOLBCOOK_03951). KEGG R02021; MetaNetX MNXR102376.
- H2O + Adenosine 3',5'-bisphosphate → AMP + Phosphate in the cytosol. 3',5'-bisphosphate nucleotidase (EC 3.1.3.7, 3.1.3.97), encoded by JOLBCOOK_03153. Rhea 10040, 10041; KEGG R00188; MetaNetX MNXR96321.
- 5 H+ + 3 NADPH + Sulfite → 3 H2O + Hydrogen sulfide + 3 NADP+ in the cytosol. Sulfite reductase (NADPH2) (EC 1.8.1.2), encoded by JOLBCOOK_02990 and JOLBCOOK_02991. Rhea 13801, 13802; KEGG R00858; MetaNetX MNXR104650.
- Glutaredoxin (reduced) + 3'-Phosphoadenylyl sulfate → Glutaredoxin (oxidized) + 2 H+ + Adenosine 3',5'-bisphosphate + Sulfite in the cytosol. Phosphoadenylyl-sulfate reductase (glutaredoxin) (EC 1.8.4.8), encoded by JOLBCOOK_00813 or JOLBCOOK_00949 or JOLBCOOK_02989 or JOLBCOOK_03900 or (JOLBCOOK_00070 and JOLBCOOK_02989) or (JOLBCOOK_00813 and JOLBCOOK_02989) or (JOLBCOOK_00949 and JOLBCOOK_02989) or (JOLBCOOK_02989 and JOLBCOOK_03900). MetaNetX MNXR102377.
- Acetyl-CoA + L-Serine ⇌ O-Acetyl-L-serine + CoA in the cytosol. Serine O-acetyltransferase (EC 2.3.1.30), encoded by JOLBCOOK_00927 or JOLBCOOK_03903. Rhea 24560, 24561; KEGG R00586; MetaNetX MNXR104275.
- O-Acetyl-L-serine + Thiosulfate → Acetate + S-Sulfo-L-cysteine in the cytosol. O-acetyl-L-serine sulfhydrylase (EC 2.5.1.47), encoded by JOLBCOOK_03582. Rhea 30891, 30892; KEGG R03132; MetaNetX MNXR95415.
- 2 Reduced glutathione + S-Sulfo-L-cysteine → L-Cysteine + Oxidized glutathione + H+ + Sulfite in the cytosol. S-sulfo-L-cysteine sulfite lyase, no gene assigned. MetaNetX MNXR104299.

Subsystem: Cysteine Metabolism